# De Novo Triacylglycerol Biosynthesis TG(22:0/15:0/a-21:0) (SMP0036088, PW036990)

Organism: Homo sapiens
Category: Metabolic

## Summary
A triglyceride (TG, triacylglycerol, TAG, or triacylglyceride) is an ester derived from glycerol and three fatty acids. Triglycerides are the main constituents of body fat in humans and other animals, as well as vegetable fat. They are also present in the blood to enable the bidirectional transference of adipose fat and blood glucose from the liver, and are a major component of human skin oils. (Wikipedia) De novo biosynthesis of triglycerides is also known as the phosphatidic acid pathway, and it is mainly associated with the liver and adipose tissue. All membrane-localized enzymes are coloured dark green in the image. First, dihydroxyacetone phosphate (or glycerone phosphate) from glycolysis is used by the cytosolic enzyme glycerol-3-phosphate dehydrogenase [NAD(+)] to synthesize sn-glycerol 3-phosphate. Second, the mitochondrial outer membrane enzyme glycerol-3-phosphate acyltransferase esterifies an acyl-group to the sn-1 position of sn-glycerol 3-phosphate to form 1-acyl-sn-glycerol 3-phosphate (lysophosphatidic acid or LPA). The next three steps are localized to the endoplasmic reticulum membrane. The enzyme 1-acyl-sn-glycerol-3-phosphate acyltransferase converts LPA into phosphatidic acid (1,2-diacyl-sn-glycerol 3-phosphate) by esterifying an acyl-group to the sn-2 position of the glycerol backbone. Next, magnesium-dependent phosphatidate phosphatase catalyzes the conversion of phosphatidic acid into diacylglycerol. Last, the enzyme diacylglycerol O-acyltransferase synthesizes triacylglycerol from diacylglycerol and a fatty acyl-CoA.

## Proteins
Glycerol-3-phosphate acyltransferase 1, mitochondrial (GPAM, Q9HCL2); Glycerol-3-phosphate dehydrogenase [NAD(+)], cytoplasmic (GPD1, P21695); 1-acyl-sn-glycerol-3-phosphate acyltransferase alpha (AGPAT1, Q99943); Diacylglycerol O-acyltransferase 1 (DGAT1, O75907); Phosphatidate phosphatase LPIN1 (LPIN1, Q14693)

## Metabolites
Anteisoheneicosanoyl-CoA; Coenzyme A; DG(22:0/15:0/0:0); Dihydroxyacetone phosphate; Docosanoyl-CoA; Glycerol 3-phosphate; Hydrogen Ion; LPA(22:0/0:0); NAD; NADH; PA(22:0/15:0); Pentadecanoyl-CoA; Phosphate; TG(22:0/15:0/a-21:0); Water

## Steps
1. NADH + Dihydroxyacetone phosphate + Hydrogen Ion => NAD + Glycerol 3-phosphate; enzyme: Glycerol-3-phosphate dehydrogenase [NAD(+)], cytoplasmic (GPD1)
2. Docosanoyl-CoA + Glycerol 3-phosphate => Coenzyme A + LPA(22:0/0:0); enzyme: Glycerol-3-phosphate acyltransferase 1, mitochondrial (GPAM)
3. Pentadecanoyl-CoA + LPA(22:0/0:0) => Coenzyme A + PA(22:0/15:0); enzyme: 1-acyl-sn-glycerol-3-phosphate acyltransferase alpha (AGPAT1)
4. Water + PA(22:0/15:0) => DG(22:0/15:0/0:0) + Phosphate; enzyme: Phosphatidate phosphatase LPIN1 (LPIN1)
5. DG(22:0/15:0/0:0) + Anteisoheneicosanoyl-CoA => Coenzyme A + TG(22:0/15:0/a-21:0); enzyme: Diacylglycerol O-acyltransferase 1 (DGAT1)

## Linked pathways
Glycolysis via Dihydroxyacetone phosphate

## References
PMID 18238778, PMID 21873652, PMID 16214399, PMID 8944226, PMID 24549054, PMID 7772607, PMID 14702039, PMID 17974005